Oxidative phosphorylation in an organism or community that the file does not name
Subsystem of matlab (LabFisUFV/lista-GEM), a genome-scale metabolic model of an organism or community that the file does not name. It holds 9 reactions and 15 genes.
The model file names no subsystems; reactions are grouped by the subsystem or pathway that their identifiers have in BiGG, VMH, KEGG or MetaCyc, so a group may be only a fragment of its pathway.

1. ATPase, cytosolic (r_0227), EC 3.6.1.5, 3.6.3.6
   ATP [cytoplasm] + H2O [cytoplasm] → ADP [cytoplasm] + H+ [extracellular] + phosphate [cytoplasm]
   Genes: ODQ71294.1
   Note: Included by getModelFromHomology

2. Heme O synthase (r_0531), EC 2.5.1.-
   farnesyl diphosphate + ferroheme b + H2O → diphosphate + heme o  (mitochondrion)
   Genes: ODQ72219.1
   Note: Included by getModelFromHomology

3. inorganic diphosphatase (r_0568), EC 3.6.1.1
   diphosphate + H2O → H+ + 2 phosphate  (cytoplasm)
   Genes: ODQ71884.1
   Note: Included by getModelFromHomology

4. inorganic diphosphatase (r_0569), EC 3.6.1.1
   diphosphate + H2O → H+ + 2 phosphate  (mitochondrion)
   Genes: ODQ71884.1
   Note: Included by getModelFromHomology

5. ATP synthase (r_0226), EC 3.6.3.14
   ADP [mitochondrion] + 3 H+ [cytoplasm] + phosphate [mitochondrion] → ATP [mitochondrion] + 2 H+ [mitochondrion] + H2O [mitochondrion]
   Note: Modeling reaction required for intercellular transport, gene unknown

6. V-ATPase, Golgi (r_1085), EC 3.1.-.-, 3.6.3.14
   ATP [cytoplasm] + H+ [cytoplasm] + H2O [cytoplasm] → ADP [cytoplasm] + 2 H+ [Golgi] + phosphate [cytoplasm]
   Note: Modeling reaction required for intercellular transport, gene unknown

7. V-ATPase, vacuole (r_1086), EC 3.1.-.-, 3.6.3.14
   ATP [cytoplasm] + H+ [cytoplasm] + H2O [cytoplasm] → ADP [cytoplasm] + 2 H+ [vacuole] + phosphate [cytoplasm]
   Note: Modeling reaction required for intercellular transport, gene unknown

8. ubiquinol:ferricytochrome c reductase (r_0439), EC 1.10.2.2
   1.266 H+ [mitochondrion] + ubiquinol-6 [mitochondrion] + 2 ferricytochrome c [mitochondrion] → 2.532 H+ [cytoplasm] + ubiquinone-6 [mitochondrion] + 2 ferrocytochrome c [mitochondrion]
   Note: Modeling reaction required for intercellular transport, gene unknown

9. ferrocytochrome-c:oxygen oxidoreductase (r_0438_yli), EC 1.9.3.1
   1.266 H+ [mitochondrion] + 0.25 oxygen [mitochondrion] + ferrocytochrome c [mitochondrion] → 0.633 H+ [cytoplasm] + 0.5 H2O [mitochondrion] + ferricytochrome c [mitochondrion]
   Genes: YALI0D18568g and NP_075438 and NP_075434 and YALI0F04114g and YALI0E19723g and YALI0F03201g and YALI0E10144g and YALI0E16709g and YALI0F04103g and YALI0E12628g and YALI0D09273g and YALI0F03567g
   Note: Reaction included due to orthology and bidirectional BLAST with S. cerevisiae gene, added by getModelFromHomology, manual curated grRules